One subsystem of L_lactis_310 (DriesClose/Validation-PaRMMoSaHN), a genome-scale metabolic model of an organism or community that the file does not name: 22 reactions and 7 genes.

reaction | equation | compartment | EC | gene rule | PMID
acetyl-CoA:oxaloacetate C-acetyltransferase (thioester-hydrolysing) | H2O + Acetyl-CoA + Oxaloacetate => H+ + CoA + Citrate | cytosol | 2.3.3.3, 2.3.3.16, 2.3.3.1, 4.1.3.7 | MAHDIM_03770 | -
citrate hydroxymutase | Citrate <=> Isocitrate | cytosol | 4.2.1.3, 4.2.1.4 | MAHDIM_03775 | -
Isocitrate:NADP+ oxidoreductase (decarboxylating) | NADP + Isocitrate => CO2 + 2-Oxoglutarate + NADPH | cytosol | 1.1.1.42 | MAHDIM_03780 | -
Isocitrate:NADP+ oxidoreductase (decarboxylating) | NADP + Isocitrate <=> H+ + NADPH + Oxalosuccinate | cytosol | 1.1.1.42 | MAHDIM_03780 | -
oxalosuccinate carboxy-lyase (2-oxoglutarate-forming) | H+ + Oxalosuccinate => CO2 + 2-Oxoglutarate | cytosol | 1.1.1.42 | MAHDIM_03780 | -
Isocitrate:NADP+ oxidoreductase | NADP + D-threo-Isocitric acid <=> H+ + NADPH + Oxalosuccinate | cytosol | 1.1.1.42 | MAHDIM_03780 | -
Isocitrate:NADP+ oxidoreductase | NADP + D-erythro-Isocitric acid <=> H+ + NADPH + Oxalosuccinate | cytosol | 1.1.1.42 | MAHDIM_03780 | -
isocitrate hydro-lyase (cis-aconitate-forming) | Isocitrate <=> H2O + cis-Aconitate | cytosol | 4.2.1.3, 4.2.1.4 | MAHDIM_03775 | -
citrate hydro-lyase (cis-aconitate-forming) | Citrate <=> H2O + cis-Aconitate | cytosol | 4.2.1.3, 4.2.1.4 | MAHDIM_03775 | -
isocitrate hydro-lyase (cis-aconitate-forming) | D-threo-Isocitric acid <=> H2O + cis-Aconitate | cytosol | 4.2.1.3, 4.2.1.4 | MAHDIM_03775 | -
isocitrate hydro-lyase (cis-aconitate-forming) | D-erythro-Isocitric acid <=> H2O + cis-Aconitate | cytosol | 4.2.1.3, 4.2.1.4 | MAHDIM_03775 | -
citrate hydroxymutase | Citrate <=> D-threo-Isocitric acid | cytosol | 4.2.1.3, 4.2.1.4 | MAHDIM_03775 | -
Isocitrate:NADP+ oxidoreductase (decarboxylating) | NADP + D-threo-Isocitric acid => CO2 + 2-Oxoglutarate + NADPH | cytosol | 1.1.1.42 | MAHDIM_03780 | -
citrate hydroxymutase | Citrate <=> D-erythro-Isocitric acid | cytosol | 4.2.1.3, 4.2.1.4 | MAHDIM_03775 | -
Isocitrate:NADP+ oxidoreductase (decarboxylating) | NADP + D-erythro-Isocitric acid => CO2 + 2-Oxoglutarate + NADPH | cytosol | 1.1.1.42 | MAHDIM_03780 | -
(S)-malate hydro-lyase (fumarate-forming) | L-Malate <=> H2O + Fumarate | cytosol | 4.2.1.2 | - | -
fumarate reductase | Fumarate + Menaquinol 8 => Succinate + Menaquinone 8 | cytosol | 1.3.5.1 | (MAHDIM_02485 or MAHDIM_07070 or MAHDIM_07075) and MAHDIM_06420 | -
fumarate reductase complex (i.e. FRD, involved in anaerobic respiration, repressed in aerobic respiration) | Succinate + Ubiquinone-8 => Fumarate + Ubiquinol-8 | cytosol | 1.3.5.1 | - | -
fumarate reductase | Fumarate + 2-Demethylmenaquinol 8 => Succinate + 2-Demethylmenaquinone 8 | cytosol | 1.3.5.1 | (MAHDIM_02485 or MAHDIM_07070 or MAHDIM_07075) and MAHDIM_06420 | -
Succinic dehydrogenase | Succinate + Ubiquinone-6 => Fumarate + Ubiquinol-6 | cytosol | 1.3.5.1 | - | -
succinate dehydrogenase (menaquinol 7:0 proton) | Fumarate [cytosol] + mql7 [extracellular space] <=> Succinate [cytosol] + Menaquinone 7 [extracellular space] | several | 1.3.5.1 | (MAHDIM_02485 or MAHDIM_07070 or MAHDIM_07075) and MAHDIM_06420 | -
succinate dehydrogenase (methylmenaquinol 7: 0proton) | Fumarate [cytosol] + methymenaquinol 7 [extracellular space] => Succinate [cytosol] + methylmenaquinone 7 [extracellular space] | several | 1.3.5.1 | (MAHDIM_02485 or MAHDIM_07070 or MAHDIM_07075) and MAHDIM_06420 | -

Genes: MAHDIM_03780, MAHDIM_03770, MAHDIM_03775, MAHDIM_02485, MAHDIM_07070, MAHDIM_07075, MAHDIM_06420

Subsystem: TCA cycle VII (acetate-producers)